# Metabolic pathways - Labeo rohita (rohu) (part 7 of 13)
KEGG pathway lroh01100
Organism: Labeo rohita (rohu) (Eukaryotes > Animals > Fishes > Cypriniformes)
The steps and any description are KEGG's general ones. This genome's genes are matched to them by orthology.

Further reactions:
Glycerone <=> Glycerone phosphate. ATP + Glycerone <=> ADP + Glycerone phosphate (R01011, EC 2.7.1.29). Catalysed by triose/dihydroxyacetone kinase / FAD-AMP lyase (cyclizing): tkfc (127169024).
(S)-Malate <=> Pyruvate + CO2. (S)-Malate + NADP+ <=> Pyruvate + CO2 + NADPH + H+ (R00216, EC 1.1.1.40). Catalysed by malate dehydrogenase (oxaloacetate-decarboxylating)(NADP+): me3 (127171298), me1 (127178489).
Sulfate <=> Adenylyl sulfate. ATP + Sulfate <=> Diphosphate + Adenylyl sulfate (R00529, EC 2.7.7.4). Catalysed by 3'-phosphoadenosine 5'-phosphosulfate synthase: papss1 (127170093), papss2b (127174133), papss2a (127179722).
Adenylyl sulfate <=> 3'-Phosphoadenylyl sulfate. ATP + Adenylyl sulfate <=> ADP + 3'-Phosphoadenylyl sulfate (R00509, EC 2.7.1.25). Catalysed by 3'-phosphoadenosine 5'-phosphosulfate synthase: papss1, papss2b, papss2a.
2,5-Dioxopentanoate <=> 2-Oxoglutarate. 2,5-Dioxopentanoate + NADP+ + H2O <=> 2-Oxoglutarate + NADPH + H+ (R00264, EC 1.2.1.3). Catalysed by aldehyde dehydrogenase (NAD+): aldh3a2b, aldh16a1, 127165093, aldh3a2a, aldh3a1.
Phenylpyruvate <=> L-Phenylalanine. L-Phenylalanine + 2-Oxoglutarate <=> Phenylpyruvate + L-Glutamate (R00694, EC 2.6.1.1, 2.6.1.5). Catalysed by tyrosine aminotransferase: tat; aspartate aminotransferase, cytoplasmic: got1l1, got1; aspartate aminotransferase, mitochondrial: got2b, got2a.
L-Glutamate 5-semialdehyde <=> L-Glutamate. L-Glutamate 5-semialdehyde + NADP+ + H2O <=> L-Glutamate + NADPH + H+ (R13148, EC 1.2.1.88). Catalysed by 1-pyrroline-5-carboxylate dehydrogenase: aldh4a1 (127173398).
D-Mannose 6-phosphate <=> 3-Deoxy-D-glycero-D-galacto-non-2-ulopyranosonate 9-phosphate. Phosphoenolpyruvate + D-Mannose 6-phosphate + H2O <=> 3-Deoxy-D-glycero-D-galacto-non-2-ulopyranosonate 9-phosphate + Orthophosphate (R11439, EC 2.5.1.132). Catalysed by sialic acid synthase: nansb, nansa.
UDP-glucuronate <=> UDP-D-xylose. UDP-glucuronate <=> UDP-D-xylose + CO2 (R01384, EC 4.1.1.35). Catalysed by UDP-glucuronate decarboxylase: uxs1 (127170492).
N-Acetyl-D-glucosamine <=> N-Acetyl-D-glucosamine 6-phosphate. ATP + N-Acetyl-D-glucosamine <=> ADP + N-Acetyl-D-glucosamine 6-phosphate (R01201, EC 2.7.1.59). Catalysed by N-acetylglucosamine kinase: nagk (127168331).
L-Ornithine <=> Putrescine. L-Ornithine <=> Putrescine + CO2 (R00670, EC 4.1.1.17). Catalysed by ornithine decarboxylase: odc1 (127179593).
Lc3Cer <=> Paragloboside. UDP-D-galactose + Lc3Cer <=> UDP + Paragloboside (R05977, EC 2.4.1.275, 2.4.1.-). Catalysed by beta-1,4-galactosyltransferase 1: b4galt1l, b4galt1; beta-1,4-galactosyltransferase 2: b4galt2; beta-1,4-galactosyltransferase 3: b4galt3, si:dkey-199f5.8; beta-1,4-galactosyltransferase 4: b4galt4 (127165952).
Hexadecanoic acid <=> Palmitoyl-CoA. ATP + Hexadecanoic acid + CoA <=> AMP + Palmitoyl-CoA + Diphosphate (R01280, EC 6.2.1.3). Catalysed by long-chain-fatty-acid---CoA ligase: acsl6 (127152411), acsl1a (127164594), acsl4b (127164964), acsl2 (127169611), acsl5 (127173788), acsl1b (127175956), acsl4a (127176080), acsl3a (127177576), acsl3b (127181643); long-chain-fatty-acid---CoA ligase: acsbg1 (127156691), 127165731, acsbg2 (127169662).
Ubiquinone + NADH + H+ => Ubiquinol + NAD+. Ubiquinone + NADH + H+ + 4 H+ <=> Ubiquinol + NAD+ + 4 H+ (R11945, EC 7.1.1.2). Catalysed by NADH-ubiquinone oxidoreductase chain 1: ND1 (12079590); NADH-ubiquinone oxidoreductase chain 2: ND2 (12079591); NADH-ubiquinone oxidoreductase chain 3: ND3 (12079597); NADH-ubiquinone oxidoreductase chain 4: ND4 (12079585); NADH-ubiquinone oxidoreductase chain 4L: ND4L (12079588); NADH-ubiquinone oxidoreductase chain 5: ND5 (12079586); NADH-ubiquinone oxidoreductase chain 6: ND6 (12079587); NADH dehydrogenase (ubiquinone) Fe-S protein 1: ndufs1 (127166587); NADH dehydrogenase (ubiquinone) Fe-S protein 2: ndufs2 (127168794); NADH dehydrogenase (ubiquinone) Fe-S protein 3: ndufs3 (127167647); NADH dehydrogenase (ubiquinone) Fe-S protein 7: ndufs7 (127173407); NADH dehydrogenase (ubiquinone) Fe-S protein 8: ndufs8a (127167001), ndufs8b (127176329); NADH dehydrogenase (ubiquinone) flavoprotein 1: ndufv1 (127182022); NADH dehydrogenase (ubiquinone) flavoprotein 2: ndufv2 (127178965).
Ubiquinone + Succinate <=> Ubiquinol + Fumarate (R13223, EC 1.3.5.1). Catalysed by succinate dehydrogenase (ubiquinone) flavoprotein subunit: sdha; succinate dehydrogenase (ubiquinone) iron-sulfur subunit: 127154834, sdhb.
D-Ribose 5-phosphate <=> 5-Phospho-alpha-D-ribose 1-diphosphate. ATP + D-Ribose 5-phosphate <=> AMP + 5-Phospho-alpha-D-ribose 1-diphosphate (R01049, EC 2.7.6.1). Catalysed by ribose-phosphate pyrophosphokinase: prps1a (127165584), prps1b (127176134).
(Glc)3 (GlcNAc)2 (Man)9 (PP-Dol)1 + Protein asparagine <=> Dolichyl diphosphate + (Glc)3 (GlcNAc)2 (Man)9 (Asn)1. Protein asparagine + G00008 <=> Dolichyl diphosphate + G00009 (R05976, EC 2.4.99.18). Catalysed by dolichyl-diphosphooligosaccharide---protein glycosyltransferase subunit 4: ost4 (127164323); dolichyl-diphosphooligosaccharide---protein glycosyltransferase: stt3a (127171754), stt3b (127178641); dolichyl-diphosphooligosaccharide---protein glycosyltransferase subunit 1 (ribophorin I): rpn1 (127172937); dolichyl-diphosphooligosaccharide---protein glycosyltransferase subunit 2 (ribophorin II): rpn2 (127173186); dolichyl-diphosphooligosaccharide---protein glycosyltransferase subunit DAD1/OST2: 127154347, dad1 (127174029); dolichyl-diphosphooligosaccharide---protein glycosyltransferase subunit DDOST/WBP1: ddost (127155162).
ADP + Orthophosphate <=> ATP + H2O. ATP + H2O <=> ADP + Orthophosphate (R00086, EC 3.6.1.15, 3.6.1.5, 3.6.1.-). Catalysed by adenosinetriphosphatase: entpd2b (127152007), 127164913; apyrase: 127163735, entpd8 (127166511), entpd1 (127174481), entpd3 (127178844); nucleoside-triphosphatase: ntpcr (127175712).
Malonyl-[acyl-carrier protein] + Hexadecanoyl-[acp] <=> 3-Oxostearoyl-[acp]. Hexadecanoyl-[acp] + Malonyl-[acyl-carrier protein] <=> 3-Oxostearoyl-[acp] + Acyl-carrier protein + CO2 (R07762, EC 2.3.1.179, 2.3.1.199). Catalysed by 3-oxoacyl-[acyl-carrier-protein] synthase II: oxsm; elongation of very long chain fatty acids protein 6: elovl6l (127174669), elovl6 (127176265).
Octanoyl-[acp] <=> Octanoic acid. Octanoyl-[acp] + H2O <=> Acyl-carrier protein + Octanoic acid (R08157, EC 3.1.2.21). Catalysed by medium-chain acyl-[acyl-carrier-protein] hydrolase: olah.
Decanoyl-[acp] <=> Decanoic acid. Decanoyl-[acp] + H2O <=> Acyl-carrier protein + Decanoic acid (R08158, EC 3.1.2.21). Catalysed by medium-chain acyl-[acyl-carrier-protein] hydrolase: olah.
Tetradecanoyl-[acp] <=> Tetradecanoic acid. Tetradecanoyl-[acp] + H2O <=> Acyl-carrier protein + Tetradecanoic acid (R08159, EC 3.1.2.14). Catalysed by fatty acid synthase, animal type: fasn.
Hexadecanoyl-[acp] <=> Hexadecanoic acid. Hexadecanoyl-[acp] + H2O <=> Acyl-carrier protein + Hexadecanoic acid (R01706, EC 2.3.1.85). Catalysed by fatty acid synthase, animal type: fasn.
Hexadecanoic acid <=> Palmitoyl-CoA. Palmitoyl-CoA + H2O <=> CoA + Hexadecanoic acid (R01274, EC 3.1.2.2, 3.1.2.22). Catalysed by acyl-coenzyme A thioesterase 1/2/4: acot19 (127157115), acot20 (127183339); palmitoyl-protein thioesterase: ppt2b (127161487), ppt2a.2 (127176862), ppt1 (127182411); acyl-coenzyme A thioesterase 7: acot7 (127169211).
Palmitoyl-CoA + Retinol <=> CoA + Retinyl palmitate (R02367, EC 2.3.1.76). Catalysed by diacylglycerol O-acyltransferase 1: dgat1b, dgat1a.
Links Retinyl palmitate and Hexadecanoic acid + Retinol. Retinyl palmitate + H2O <=> Retinol + Hexadecanoic acid (R02368, EC 3.1.1.-). Catalysed by patatin-like phospholipase domain-containing protein 4: pnpla4 (127170935).
Retinol <=> Retinal. Retinol + NAD+ <=> Retinal + NADH + H+ (R02124, EC 1.1.1.1, 1.1.1.105). Catalysed by S-(hydroxymethyl)glutathione dehydrogenase / alcohol dehydrogenase: 127174952, adh5 (127176184), 127176208, 127176209; all-trans-retinol dehydrogenase (NAD+): sdr16c5b (127168919), sdr16c5a (127176559), si:dkey-221h15.4 (127183231); dehydrogenase/reductase SDR family member 7C: dhrs7ca (127161380), dhrs7cb (127173693).
Retinal <=> beta-Carotene. beta-Carotene + Oxygen <=> 2 Retinal (R00032, EC 1.13.11.63). Catalysed by beta-carotene 15,15'-dioxygenase: bco1l (127168523), bco1 (127168987).
Retinal <=> Retinoate. Retinal + NAD+ + H2O <=> Retinoate + NADH + H+ (R02123, EC 1.2.1.36). Catalysed by retinal dehydrogenase: aldh1a2 (127168721), aldh1a3 (127168816).
Retinoate <=> all-trans-4-Hydroxyretinoic acid. Retinoate + [Reduced NADPH---hemoprotein reductase] + Oxygen <=> all-trans-4-Hydroxyretinoic acid + [Oxidized NADPH---hemoprotein reductase] + H2O (R08392, EC 1.14.14.-). Catalysed by cytochrome P450 family 26 subfamily A: cyp26a1 (127173832); cytochrome P450 family 26 subfamily B: cyp26b1 (127167831); cytochrome P450 family 26 subfamily C: cyp26c1 (127179325).
Retinal <=> Retinoate. Retinal + Oxygen + H2O <=> Retinoate + Hydrogen peroxide (R02125, EC 1.2.3.1). Catalysed by aldehyde oxidase: 127153718, aox5 (127153727).
Links Retinol and Retinyl ester. Acyl-CoA + Retinol <=> CoA + Retinyl ester (R02366, EC 2.3.1.76). Catalysed by diacylglycerol O-acyltransferase 1: dgat1b, dgat1a.
Links Retinyl ester and 11-cis-Retinol. Retinyl ester + H2O <=> 11-cis-Retinol + Fatty acid (R08388, EC 3.1.1.64). Catalysed by retinoid isomerohydrolase / lutein isomerase: rpe65c (127169921), rpe65a (127183024).
11-cis-Retinol <=> 11-cis-Retinyl palmitate. Palmitoyl-CoA + 11-cis-Retinol <=> CoA + 11-cis-Retinyl palmitate (R08381, EC 2.3.1.76). Catalysed by diacylglycerol O-acyltransferase 1: dgat1b, dgat1a.
11-cis-Retinol <=> 11-cis-Retinyl palmitate. Palmitoylphosphatidylcholine + 11-cis-Retinol <=> 11-cis-Retinyl palmitate + 2-Acyl-sn-glycero-3-phosphocholine (R08389, EC 2.3.1.135). Catalysed by phosphatidylcholine-retinol O-acyltransferase: 127159068, lratb.2 (127168302), 127171417, lrata (127179489), si:dkey-30k22.5 (127179559).
Retinol <=> Retinal. Retinol + NADP+ <=> Retinal + NADPH + H+ (R08379, EC 1.1.1.300, 1.1.1.-). Catalysed by short-chain dehydrogenase/reductase 3: dhrs3a (127155242), dhrs3b (127172836); dehydrogenase/reductase SDR family member 4: dhrs4 (127168497); retinol dehydrogenase 8: rdh8a (127163460), zmp:0000001048 (127163508), 127164012, 127164029, zgc:109982 (127167097); retinol dehydrogenase 10: rdh10a (127156039), rdh20 (127167131), rdh10b (127179208); retinol dehydrogenase 12: si:dkey-94e7.2 (127155143), rdh12l (127155845), si:dkey-73n8.3 (127155866), zgc:112332 (127155867), 127168101, 127168103, 127168104, rdh12 (127174975), crdhl (127178312), crdh (127182223).
Links Retinol and Retinyl ester. Phosphatidylcholine + Retinol <=> 2-Acyl-sn-glycero-3-phosphocholine + Retinyl ester (R08387, EC 2.3.1.135). Catalysed by phosphatidylcholine-retinol O-acyltransferase: 127159068, lratb.2, 127171417, lrata, si:dkey-30k22.5.
CoA <=> Acyl-carrier protein. CoA + Apo-[acyl-carrier protein] <=> Adenosine 3',5'-bisphosphate + Acyl-carrier protein (R01625, EC 2.7.8.-). Catalysed by 4'-phosphopantetheinyl transferase: aasdhppt (127177752).
Pantetheine 4'-phosphate <=> Dephospho-CoA. Dephospho-CoA + H2O <=> Pantetheine 4'-phosphate + AMP (R03036, EC 3.6.1.9). Catalysed by ectonucleotide pyrophosphatase/phosphodiesterase family member 1/3: 127181568, enpp1 (127183007).
Acetyl-CoA <=> Malonyl-CoA. Malonyl-CoA <=> Acetyl-CoA + CO2 (R00233, EC 4.1.1.9). Catalysed by malonyl-CoA decarboxylase: mlycd (127180938).
Malonyl-CoA <=> Very-long-chain 3-oxoacyl-CoA. Very-long-chain acyl-CoA + Malonyl-CoA <=> Very-long-chain 3-oxoacyl-CoA + CO2 + CoA (R10825, EC 2.3.1.199). Catalysed by elongation of very long chain fatty acids protein 6: elovl6l, elovl6; elongation of very long chain fatty acids protein 2: elovl2 (127155682); elongation of very long chain fatty acids protein 5: elovl5 (127174784); elongation of very long chain fatty acids protein 1: elovl1a (127172738), elovl1b (127172855); elongation of very long chain fatty acids protein 4: elovl4b (127154987), elovl8b (127169539), elovl8a (127176865), elovl4a (127178872); elongation of very long chain fatty acids protein 7: elovl7a (127169801), elovl7b (127171496).
Acetoacetyl-CoA <=> Acetoacetate. Succinyl-CoA + Acetoacetate <=> Succinate + Acetoacetyl-CoA (R00410, EC 2.8.3.5). Catalysed by 3-oxoacid CoA-transferase: oxct1b (127152343), oxct1a (127169753).
Acetoacetyl-CoA <=> Acetoacetate. ATP + Acetoacetate + CoA <=> AMP + Diphosphate + Acetoacetyl-CoA (R01357, EC 6.2.1.16). Catalysed by acetoacetyl-CoA synthetase: aacs (127165449).
Cholesterol <=> Cholesterol sulfate. Cholesterol + Sulfate <=> Cholesterol sulfate + H2O (R08941, EC 3.1.6.2). Catalysed by steryl-sulfatase: sts (127168055).
Cholesterol <=> Cholesterol sulfate. Cholesterol + 3'-Phosphoadenylyl sulfate <=> Cholesterol sulfate + Adenosine 3',5'-bisphosphate (R08977, EC 2.8.2.2). Catalysed by alcohol sulfotransferase: sult2st2 (127174594), 127178349, 127178350.
Cholesterol <=> 7-Dehydrocholesterol. Cholesterol + Oxygen + NADH + H+ <=> 7-Dehydrocholesterol + NAD+ + 2 H2O (R11007, EC 1.14.19.21). Catalysed by cholesterol 7-desaturase: zgc:92275 (127153055).
Cholesterol <=> 7-Dehydrocholesterol. Cholesterol + Oxygen + NADPH + H+ <=> 7-Dehydrocholesterol + NADP+ + 2 H2O (R11008, EC 1.14.19.21). Catalysed by cholesterol 7-desaturase: zgc:92275.
3alpha,7alpha-Dihydroxy-5beta-cholestane <=> 3alpha,7alpha,12alpha-Trihydroxy-5beta-cholestane. 3alpha,7alpha-Dihydroxy-5beta-cholestane + [Reduced NADPH---hemoprotein reductase] + Oxygen <=> 3alpha,7alpha,12alpha-Trihydroxy-5beta-cholestane + [Oxidized NADPH---hemoprotein reductase] + H2O (R07204, EC 1.14.14.139). Catalysed by sterol 12-alpha-hydroxylase: 127152816.
Episterol <=> 5,7,24(28)-Ergostatrienol. Episterol + 2 Ferrocytochrome b5 + Oxygen + 2 H+ <=> 5,7,24(28)-Ergostatrienol + 2 Ferricytochrome b5 + 2 H2O (R07505). Catalysed by Delta7-sterol 5-desaturase: sc5d.
24-Methylenecholesterol <=> 24-epi-Campesterol. 24-Methylenecholesterol + NADPH + H+ <=> 24-epi-Campesterol + NADP+ (R11096, EC 1.3.1.-). Catalysed by Delta24-sterol reductase: dhcr24.
Carnosine <=> beta-Alanyl-N(pi)-methyl-L-histidine. S-Adenosyl-L-methionine + Carnosine <=> S-Adenosyl-L-homocysteine + beta-Alanyl-N(pi)-methyl-L-histidine (R02144, EC 2.1.1.22). Catalysed by carnosine N-methyltransferase: carnmt1 (127164823).
beta-Alanine <=> Carnosine. Carnosine + H2O <=> beta-Alanine + L-Histidine (R01166, EC 3.4.13.18). Catalysed by cytosolic nonspecific dipeptidase: cndp2 (127182255).
3-Oxopropanoate <=> beta-Alanine. beta-Alanine + 2-Oxoglutarate <=> 3-Oxopropanoate + L-Glutamate (R00908, EC 2.6.1.19). Catalysed by 4-aminobutyrate aminotransferase / (S)-3-amino-2-methylpropionate transaminase: abat.
Propanoyl-CoA <=> (S)-Methylmalonyl-CoA. (S)-Methylmalonyl-CoA <=> Propanoyl-CoA + CO2 (R00923, EC 4.1.1.-). Catalysed by ethylmalonyl-CoA/methylmalonyl-CoA decarboxylase: echdc1 (127179189).
Methylmalonate <=> (R)-Methylmalonyl-CoA. Methylmalonate + CoA + ATP <=> (R)-Methylmalonyl-CoA + AMP + Diphosphate (R03383, EC 6.2.1.-). Catalysed by malonyl-CoA/methylmalonyl-CoA synthetase: acsf3 (127168923).
Propanoyl-CoA <=> 2-Methylacetoacetyl-CoA. Propanoyl-CoA + Acetyl-CoA <=> CoA + 2-Methylacetoacetyl-CoA (R00927, EC 2.3.1.16). Catalysed by acetyl-CoA acyltransferase 2: acaa2; acetyl-CoA acyltransferase: hadhb; acetyl-CoA acyltransferase 1: acaa1.
Propanoyl-CoA <=> Enzyme N6-(S-propyldihydrolipoyl)lysine. Propanoyl-CoA + Enzyme N6-(dihydrolipoyl)lysine <=> CoA + Enzyme N6-(S-propyldihydrolipoyl)lysine (R10998, EC 2.3.1.168). Catalysed by 2-oxoisovalerate dehydrogenase E2 component (dihydrolipoyl transacylase): dbt, 127179068.
2,5-Dichloro-4-oxohex-2-enedioate <=> 2,5-Dichloro-carboxymethylenebut-2-en-4-olide. 2,5-Dichloro-carboxymethylenebut-2-en-4-olide + H2O <=> 2,5-Dichloro-4-oxohex-2-enedioate (R06835, EC 3.1.1.45). Catalysed by carboxymethylenebutenolidase: 127155837, cmbl (127155838).
L-Glutamate <=> L-Glutamine. L-Glutamine + H2O <=> L-Glutamate + Ammonia (R00256, EC 3.5.1.2, 6.3.5.5). Catalysed by glutaminase: gls2b (127153577), glsa (127153807), glsl (127156215), gls2a (127169816), glsb (127170577); carbamoyl-phosphate synthase / aspartate carbamoyltransferase / dihydroorotase: cad.
2-Oxoglutaramate <=> 2-Oxoglutarate. 2-Oxoglutaramate + H2O <=> 2-Oxoglutarate + Ammonia (R00269, EC 3.5.1.3). Catalysed by omega-amidase: nit2 (127166372).
L-Glutamate <=> (S)-1-Pyrroline-5-carboxylate. (S)-1-Pyrroline-5-carboxylate + NAD+ + 2 H2O <=> L-Glutamate + NADH + H+ (R00707, EC 1.2.1.88). Catalysed by 1-pyrroline-5-carboxylate dehydrogenase: aldh4a1.
2-Oxoglutarate <=> L-Glutamate. L-Glutamate + NAD+ + H2O <=> 2-Oxoglutarate + Ammonia + NADH + H+ (R00243, EC 1.4.1.3). Catalysed by glutamate dehydrogenase (NAD(P)+): glud1b, glud1a.
Glycine + 2-Oxoglutarate <=> Glyoxylate + L-Glutamate. Glycine + H2O + Oxygen <=> Glyoxylate + Ammonia + Hydrogen peroxide (R00366, EC 1.4.3.3). Catalysed by D-amino-acid oxidase: 127165225.
Glyoxylate <=> Glycolate. Glycolate + NADP+ <=> Glyoxylate + NADPH + H+ (R00465, EC 1.1.1.79). Catalysed by glyoxylate/hydroxypyruvate reductase: grhprb, grhpra.
Glyoxylate <=> (4R)-4-Hydroxy-2-oxoglutarate. (4R)-4-Hydroxy-2-oxoglutarate <=> Pyruvate + Glyoxylate (R00471, EC 4.1.3.16). Catalysed by 4-hydroxy-2-oxoglutarate aldolase: hoga1 (127162500).
(4R)-4-Hydroxy-2-oxoglutarate <=> L-erythro-4-Hydroxyglutamate. L-erythro-4-Hydroxyglutamate + 2-Oxoglutarate <=> (4R)-4-Hydroxy-2-oxoglutarate + L-Glutamate (R05052, EC 2.6.1.1). Catalysed by aspartate aminotransferase, cytoplasmic: got1l1, got1; aspartate aminotransferase, mitochondrial: got2b, got2a.
L-erythro-4-Hydroxyglutamate <=> L-1-Pyrroline-3-hydroxy-5-carboxylate. L-1-Pyrroline-3-hydroxy-5-carboxylate + NAD+ + 2 H2O <=> L-erythro-4-Hydroxyglutamate + NADH + H+ (R04444, EC 1.2.1.88). Catalysed by 1-pyrroline-5-carboxylate dehydrogenase: aldh4a1.
L-erythro-4-Hydroxyglutamate <=> L-1-Pyrroline-3-hydroxy-5-carboxylate. L-1-Pyrroline-3-hydroxy-5-carboxylate + NADP+ + 2 H2O <=> L-erythro-4-Hydroxyglutamate + NADPH + H+ (R04445, EC 1.2.1.88). Catalysed by 1-pyrroline-5-carboxylate dehydrogenase: aldh4a1.
L-erythro-4-Hydroxyglutamate <=> L-4-Hydroxyglutamate semialdehyde. L-erythro-4-Hydroxyglutamate + NADH + H+ <=> L-4-Hydroxyglutamate semialdehyde + NAD+ + H2O (R05051, EC 1.2.1.88). Catalysed by 1-pyrroline-5-carboxylate dehydrogenase: aldh4a1.
L-Serine + Glyoxylate <=> Glycine + Hydroxypyruvate. L-Serine + Pyruvate <=> Hydroxypyruvate + L-Alanine (R00585, EC 2.6.1.51). Catalysed by alanine-glyoxylate transaminase / serine-glyoxylate transaminase / serine-pyruvate transaminase: agxta, agxtb.
Pyridoxine <=> Pyridoxine phosphate. ATP + Pyridoxine <=> ADP + Pyridoxine phosphate (R01909, EC 2.7.1.35). Catalysed by pyridoxine kinase: pdxkb (127168001), pdxka (127171239).
Pyridoxine <=> Pyridoxine phosphate. Pyridoxine + Orthophosphate <=> Pyridoxine phosphate + H2O (R01911, EC 3.1.3.74). Catalysed by pyridoxal phosphatase: pdxp (127171519); pyridoxal phosphate phosphatase PHOSPHO2: phospho2 (127166322).
Hydroxypyruvate <=> 2-Hydroxy-3-oxopropanoate (R01394, EC 5.3.1.22). Catalysed by hydroxypyruvate isomerase: hyi (127166257).
Glycine <=> L-2-Amino-3-oxobutanoic acid. Acetyl-CoA + Glycine <=> CoA + L-2-Amino-3-oxobutanoic acid (R00371, EC 2.3.1.29). Catalysed by glycine C-acetyltransferase: gcat (127163289).
Glycine <=> L-Threonine. L-Threonine <=> Glycine + Acetaldehyde (R00751, EC 4.1.2.48). Catalysed by threonine aldolase: tha1 (127174367).
L-Threonine <=> L-2-Amino-3-oxobutanoic acid. L-Threonine + NAD+ <=> L-2-Amino-3-oxobutanoic acid + NADH + H+ (R01465, EC 1.1.1.103). Catalysed by threonine 3-dehydrogenase: tdh2 (127179311), 127180043, tdh (127183211).
L-Aspartate <=> N-Acetyl-L-aspartate. Acetyl-CoA + L-Aspartate <=> CoA + N-Acetyl-L-aspartate (R00487, EC 2.3.1.17). Catalysed by aspartate N-acetyltransferase: aspnat (127168349).
L-Aspartate <=> N-Acetyl-L-aspartate. N-Acetyl-L-aspartate + H2O <=> Acetate + L-Aspartate (R00488, EC 3.5.1.15). Catalysed by aspartoacylase: aspa (127165549).
D-Aspartate <=> Oxaloacetate. D-Aspartate + H2O + Oxygen <=> Oxaloacetate + Ammonia + Hydrogen peroxide (R00359, EC 1.4.3.1). Catalysed by D-aspartate oxidase: ddo (127179868).
Acetate <=> Acetyl-CoA. Acetyl-CoA + H2O <=> CoA + Acetate (R00227, EC 3.1.2.1). Catalysed by acetyl-CoA hydrolase: 127171498.
Acetate <=> Acetyl adenylate. ATP + Acetate <=> Diphosphate + Acetyl adenylate (R00316, EC 6.2.1.1). Catalysed by acetyl-CoA synthetase: acss2, acss2l, acss1.
Acetyl adenylate <=> Acetyl-CoA. Acetyl adenylate + CoA <=> AMP + Acetyl-CoA (R00236, EC 6.2.1.1). Catalysed by acetyl-CoA synthetase: acss2, acss2l, acss1.
Acetaldehyde <=> Acetate. Acetaldehyde + NAD+ + H2O <=> Acetate + NADH + H+ (R00710, EC 1.2.1.3). Catalysed by aldehyde dehydrogenase (NAD+): aldh3a2b, aldh16a1, 127165093, aldh3a2a, aldh3a1; aldehyde dehydrogenase family 9 member A1: aldh9a1a.1, aldh9a1b; aldehyde dehydrogenase family 7 member A1: aldh7a1.
Acetaldehyde <=> Acetate. Acetaldehyde + NADP+ + H2O <=> Acetate + NADPH + H+ (R00711, EC 1.2.1.5). Catalysed by aldehyde dehydrogenase (NAD(P)+): aldh3b1.
Pyruvate <=> (R)-Lactate. (R)-Lactate + 2 Ferricytochrome c <=> Pyruvate + 2 Ferrocytochrome c + 2 H+ (R00197, EC 1.1.2.4). Catalysed by D-lactate dehydrogenase (cytochrome): ldhd (127156309).
Acetyl phosphate <=> Acetate. Acetyl phosphate + H2O <=> Acetate + Orthophosphate (R00317, EC 3.6.1.7). Catalysed by acylphosphatase: acyp2 (127173314), acyp1 (127179352).
Pyruvate <=> Acetyl-CoA. Pyruvate + CoA + NAD+ <=> Acetyl-CoA + CO2 + NADH + H+ (R00209, EC 1.2.1.104). Catalysed by pyruvate dehydrogenase E1 component subunit alpha: pdha1b (127155429), pdha1a (127165557); pyruvate dehydrogenase E1 component subunit beta: pdhb (127154006); dihydrolipoyl dehydrogenase: dldh; pyruvate dehydrogenase E2 component (dihydrolipoyllysine-residue acetyltransferase): dlat (127152660).
Pyruvate <=> (S)-Lactate. (S)-Lactate + NAD+ <=> Pyruvate + NADH + H+ (R00703, EC 1.1.1.27). Catalysed by L-lactate dehydrogenase: ldhbb (127156461), ldha (127156955), ldhba (127164293).
Pyruvate <=> L-Cysteine. L-Cysteine + H2O <=> Hydrogen sulfide + Pyruvate + Ammonia (R00782, EC 4.4.1.1, 4.4.1.13). Catalysed by kynurenine---oxoglutarate transaminase / cysteine-S-conjugate beta-lyase / glutamine---phenylpyruvate transaminase: kyat1, 127166785; cystathionine gamma-lyase: cth.
L-Cystine <=> Thiocysteine. L-Cystine + H2O <=> Pyruvate + Ammonia + Thiocysteine (R02408, EC 4.4.1.1, 4.4.1.13). Catalysed by kynurenine---oxoglutarate transaminase / cysteine-S-conjugate beta-lyase / glutamine---phenylpyruvate transaminase: kyat1, 127166785; cystathionine gamma-lyase: cth.
L-Cysteate <=> 3-Sulfopyruvate. L-Cysteate + 2-Oxoglutarate <=> 3-Sulfopyruvate + L-Glutamate (R02433, EC 2.6.1.1). Catalysed by aspartate aminotransferase, cytoplasmic: got1l1, got1; aspartate aminotransferase, mitochondrial: got2b, got2a.
Mercaptopyruvate <=> L-Cysteine. L-Cysteine + 2-Oxoglutarate <=> Mercaptopyruvate + L-Glutamate (R00895, EC 2.6.1.3). Catalysed by cysteine transaminase: cisd1 (127174923), zgc:110843 (127175912).
3-Sulfinylpyruvate <=> 3-Sulfino-L-alanine. 3-Sulfino-L-alanine + 2-Oxoglutarate <=> 3-Sulfinylpyruvate + L-Glutamate (R02619, EC 2.6.1.1). Catalysed by aspartate aminotransferase, cytoplasmic: got1l1, got1; aspartate aminotransferase, mitochondrial: got2b, got2a.
3-Sulfino-L-alanine <=> L-Cysteine. L-Cysteine + Oxygen <=> 3-Sulfino-L-alanine (R00893, EC 1.13.11.20). Catalysed by cysteine dioxygenase: cdo1 (127169137).
L-Cysteine + [Enzyme]-cysteine <=> [Enzyme]-S-sulfanylcysteine. [Enzyme]-cysteine + L-Cysteine <=> [Enzyme]-S-sulfanylcysteine + L-Alanine (R07460, EC 2.8.1.7). Catalysed by cysteine desulfurase: nfs1 (127173269).
3-Sulfino-L-alanine <=> Hypotaurine. 3-Sulfino-L-alanine <=> Hypotaurine + CO2 (R02466, EC 4.1.1.15, 4.1.1.29). Catalysed by glutamate decarboxylase: gad2, gad1b, gad1a, gad3; sulfinoalanine decarboxylase / aspartate 1-decarboxylase: csad.
Taurine <=> L-Cysteate. L-Cysteate <=> Taurine + CO2 (R01682, EC 4.1.1.15, 4.1.1.29). Catalysed by glutamate decarboxylase: gad2, gad1b, gad1a, gad3; sulfinoalanine decarboxylase / aspartate 1-decarboxylase: csad.
Hypotaurine <=> Taurine. Hypotaurine + NADPH + H+ + Oxygen <=> Taurine + NADP+ + H2O (R12959, EC 1.8.1.-). Catalysed by dimethylaniline monooxygenase (N-oxide forming) / hypotaurine monooxygenase: 127182663, si:dkey-239i20.4 (127182664).
Mercaptopyruvate <=> L-Cysteine. L-Cysteine + 2-Oxoglutarate <=> Mercaptopyruvate + Glutamate (R00896, EC 2.6.1.1). Catalysed by aspartate aminotransferase, cytoplasmic: got1l1, got1; aspartate aminotransferase, mitochondrial: got2b, got2a.
Phosphoenolpyruvate <=> Pyruvate. Nucleoside triphosphate + Pyruvate <=> NDP + Phosphoenolpyruvate (R02320, EC 2.7.1.40). Catalysed by pyruvate kinase: pkmb, pklr, pkma.
Oxaloacetate <=> L-Aspartate. L-Aspartate + H2O + Oxygen <=> Oxaloacetate + Ammonia + Hydrogen peroxide (R00357, EC 1.4.3.2). Catalysed by L-amino-acid oxidase: il4i1.
2-Oxoglutarate <=> Succinyl-CoA. 2-Oxoglutarate + CoA + NAD+ <=> Succinyl-CoA + CO2 + NADH + H+ (R08549, EC 1.2.1.105). Catalysed by 2-oxoglutarate dehydrogenase E1 component: ogdha, ogdhb, ogdhl; dihydrolipoyl dehydrogenase: dldh; 2-oxoglutarate dehydrogenase E2 component (dihydrolipoamide succinyltransferase): dlst.
D-Glutamate <=> D-Glutamine. D-Glutamine + H2O <=> D-Glutamate + Ammonia (R01579, EC 3.5.1.2). Catalysed by glutaminase: gls2b, glsa, glsl, gls2a, glsb.
D-Glutamate <=> 5-Oxo-D-proline. D-Glutamate <=> 5-Oxo-D-proline + H2O (R01583, EC 4.2.1.48). Catalysed by D-glutamate cyclase: dglucy (127180093).
trans,trans-Farnesyl diphosphate <=> Squalene. 2 trans,trans-Farnesyl diphosphate + NADPH + H+ <=> Squalene + 2 Diphosphate + NADP+ (R06223, EC 2.5.1.21). Catalysed by farnesyl-diphosphate farnesyltransferase: fdft1.
Lanosterol <=> 4,4-Dimethyl-5alpha-cholesta-8,14,24-trien-3beta-ol. Lanosterol + 6 Reduced ferredoxin + 6 H+ + 3 Oxygen <=> 4,4-Dimethyl-5alpha-cholesta-8,14,24-trien-3beta-ol + Formate + 6 Oxidized ferredoxin + 4 H2O (R12323, EC 1.14.15.36). Catalysed by sterol 14alpha-demethylase: cyp51a1.
Zymosterol <=> 5alpha-Cholesta-7,24-dien-3beta-ol (R04804, EC 5.3.3.5). Catalysed by cholestenol Delta-isomerase: ebp.
Desmosterol <=> Cholesterol. Cholesterol + NADP+ <=> Desmosterol + H+ + NADPH (R01457, EC 1.3.1.72). Catalysed by Delta24-sterol reductase: dhcr24.
7-Dehydrodesmosterol <=> 7-Dehydrocholesterol. 7-Dehydrodesmosterol + NADPH + H+ <=> 7-Dehydrocholesterol + NADP+ (R07507, EC 1.3.1.72). Catalysed by Delta24-sterol reductase: dhcr24.
Lathosterol <=> 5alpha-Cholesta-7,24-dien-3beta-ol. Lathosterol + NADP+ <=> 5alpha-Cholesta-7,24-dien-3beta-ol + NADPH + H+ (R05703, EC 1.3.1.72). Catalysed by Delta24-sterol reductase: dhcr24.
2-Methylpropanoyl-CoA <=> 2-Methylprop-2-enoyl-CoA. 2-Methylpropanoyl-CoA + Acceptor <=> 2-Methylprop-2-enoyl-CoA + Reduced acceptor (R02661, EC 1.3.8.1, 1.3.8.5, 1.3.8.7, 1.3.99.-). Catalysed by butyryl-CoA dehydrogenase: acads; acyl-CoA dehydrogenase: acadm; short-chain 2-methylacyl-CoA dehydrogenase: acadsb; isobutyryl-CoA dehydrogenase: acad8 (127177280).
2-Methylprop-2-enoyl-CoA <=> (S)-3-Hydroxyisobutyryl-CoA. 2-Methylprop-2-enoyl-CoA + H2O <=> (S)-3-Hydroxyisobutyryl-CoA (R04224, EC 4.2.1.17). Catalysed by enoyl-CoA hydratase: echs1; enoyl-CoA hydratase / 3-hydroxyacyl-CoA dehydrogenase / 3,2-trans-enoyl-CoA isomerase: ehhadh; enoyl-CoA hydratase / long-chain 3-hydroxyacyl-CoA dehydrogenase: hadhab, hadhaa.
(S)-3-Hydroxyisobutyryl-CoA <=> (S)-3-Hydroxyisobutyrate. (S)-3-Hydroxyisobutyryl-CoA + H2O <=> CoA + (S)-3-Hydroxyisobutyrate (R05064, EC 3.1.2.4). Catalysed by 3-hydroxyisobutyryl-CoA hydrolase: hibch.
(S)-3-Hydroxyisobutyrate <=> (S)-Methylmalonate semialdehyde. (S)-3-Hydroxyisobutyrate + NAD+ <=> (S)-Methylmalonate semialdehyde + NADH + H+ (R05066, EC 1.1.1.31). Catalysed by 3-hydroxyisobutyrate dehydrogenase: hibadhb (127178867), hibadha (127182355).
(S)-Methylmalonate semialdehyde <=> Propanoyl-CoA. (S)-Methylmalonate semialdehyde + CoA + NAD+ <=> Propanoyl-CoA + CO2 + NADH + H+ (R00935, EC 1.2.1.27). Catalysed by malonate-semialdehyde dehydrogenase (acetylating) / methylmalonate-semialdehyde dehydrogenase: aldh6a1.
(S)-Methylmalonate semialdehyde <=> Methylmalonate. (S)-Methylmalonate semialdehyde + NAD+ + H2O <=> Methylmalonate + NADH + H+ (R03869, EC 1.2.1.3). Catalysed by aldehyde dehydrogenase (NAD+): aldh3a2b, aldh16a1, 127165093, aldh3a2a, aldh3a1; aldehyde dehydrogenase family 9 member A1: aldh9a1a.1, aldh9a1b; aldehyde dehydrogenase family 7 member A1: aldh7a1.
(S)-Methylmalonate semialdehyde <=> Methylmalonate. Methylmalonate + Hydrogen peroxide <=> (S)-Methylmalonate semialdehyde + Oxygen + H2O (R03871, EC 1.2.3.1). Catalysed by aldehyde oxidase: 127153718, aox5.
(S)-Methylmalonate semialdehyde <=> L-3-Aminoisobutanoate. L-3-Aminoisobutanoate + 2-Oxoglutarate <=> (S)-Methylmalonate semialdehyde + L-Glutamate (R04188, EC 2.6.1.22). Catalysed by 4-aminobutyrate aminotransferase / (S)-3-amino-2-methylpropionate transaminase: abat.
2-Methylpropanoyl-CoA <=> [Dihydrolipoyllysine-residue (2-methylpropanoyl)transferase] S-(2-methylpropanoyl)dihydrolipoyllysine. 2-Methylpropanoyl-CoA + Enzyme N6-(dihydrolipoyl)lysine <=> CoA + [Dihydrolipoyllysine-residue (2-methylpropanoyl)transferase] S-(2-methylpropanoyl)dihydrolipoyllysine (R02662, EC 2.3.1.168). Catalysed by 2-oxoisovalerate dehydrogenase E2 component (dihydrolipoyl transacylase): dbt, 127179068.
